One subsystem of Path2Models BMID000000142575, a genome-scale metabolic model of Streptomyces hygroscopicus subsp. jinggangensis TL01: 6 reactions and 3 genes.
The model assigns no subsystems; reactions are grouped by the KEGG pathway of their KEGG reaction, so a group may be only a fragment of its pathway. Arrows are two-way because the pipeline did not curate directions.

1. R07771, EC 2.7.7.63
   AMP + a [lipoyl-carrier protein] N6-lipoyl-L-lysine <-> lipoyl-AMP(1-) + apoprotein  (intracellular)
   Genes: SHJGH_7169

2. ATP:lipoate adenylyltransferase, EC 2.7.7.63
   H(+) + lipoate + ATP <-> diphosphate(3-) + lipoyl-AMP(1-)  (intracellular)
   Genes: SHJGH_7169

3. lipoyl-[acp]:protein N6-lipoyltransferase, EC 2.3.1.181
   holo-[acyl-carrier protein] + a [lipoyl-carrier protein] N6-lipoyl-L-lysine <-> Lipoyl-[acp] + apoprotein  (intracellular)
   Genes: SHJGH_3437

4. octanoyl-[acp]:sulfur sulfurtransferase, EC 2.8.1.8
   2 5'-deoxyadenosine + 2 L-methionine zwitterion + Lipoyl-[acp] <-> 2 S-adenosyl-L-methionine + 2 a sulfur acceptor + octanoyl-[acyl-carrier protein]  (intracellular)
   Genes: SHJGH_3438

5. protein N6-(octanoyl)lysine:sulfur sulfurtransferase, EC 2.8.1.8
   2 5'-deoxyadenosine + 2 L-methionine zwitterion + a [lipoyl-carrier protein] N6-lipoyl-L-lysine <-> 2 S-adenosyl-L-methionine + Protein N6-(octanoyl)lysine + 2 a sulfur acceptor  (intracellular)
   Genes: SHJGH_3438

6. octanoyl-[acp]:protein N6-octanoyltransferase, EC 2.3.1.181
   apoprotein + octanoyl-[acyl-carrier protein] <-> Protein N6-(octanoyl)lysine + holo-[acyl-carrier protein]  (intracellular)
   Genes: SHJGH_3437

Subsystem: Lipoic acid metabolism